Transport reactions in Homo sapiens (part 18 of 21)
Subsystem of blankName (saracardoso/Metabolic_Models), a genome-scale metabolic model of Homo sapiens. It holds 4034 reactions and 586 genes.

- 24-hydroxycholesterol [cytosol] => 24-hydroxycholesterol [extracellular]. Transport of (24S)-24-Hydroxycholesterol, Extracellular Space, within Lipoproteins, no gene assigned. PMID 10998465.
- 25-hydroxycholesterol [endoplasmic reticulum] => 25-hydroxycholesterol [cytosol]. Transport of 25-Hydroxycholesterol, Endoplasmatic Reticulum, within Lipoproteins, no gene assigned. PMID 10998465.
- 25-hydroxycholesterol [cytosol] => 25-hydroxycholesterol [extracellular]. Transport of 25-Hydroxycholesterol, Extracellular Space, within Lipoproteins, no gene assigned. PMID 10998465.
- desmosterol [endoplasmic reticulum] => desmosterol [cytosol]. Transport of Desmosterol, Endoplasmatic Reticulum, within Lipoproteins, no gene assigned. PMID 10998465. Closed in the default model.
- desmosterol [cytosol] => desmosterol [extracellular]. Transport of Desmosterol, Extracellular Space, within Lipoproteins, no gene assigned. PMID 10998465.
- 3-iodo-L-tyrosine [cytosol] + Na+ [extracellular] <=> Na+ [cytosol] + 3-iodo-L-tyrosine [extracellular]. Transport of 3-Iodo-L-Tyrosine, no gene assigned.
- 3,5-diiodo-L-tyrosine [cytosol] + Na+ [extracellular] <=> Na+ [cytosol] + 3,5-diiodo-L-tyrosine [extracellular]. Transport of 3, 5-Diiodo-L-Tyrosine, no gene assigned.
- 13-cis-retinoate [cytosol] <=> 13-cis-retinoate [extracellular]. Transport of 13-Cis-Retinoate, no gene assigned.
- 9-cis-retinoate [cytosol] <=> 9-cis-retinoate [extracellular]. Transport of 9-Cis-Retinoate, no gene assigned.
- 2,5-dihydroxybenzoate [cytosol] <=> 2,5-dihydroxybenzoate [extracellular]. 2, 5-Dihydroxybenzoate Diffusion, Cytosol, no gene assigned.
- formyl-N-acetyl-5-methoxykynurenamine [cytosol] <=> formyl-N-acetyl-5-methoxykynurenamine [extracellular]. Formyl-N-Acetyl-5-Methoxykynurenamine Diffusion, Cytosol, no gene assigned.
- peroxynitrite [cytosol] <=> peroxynitrite [extracellular]. Peroxynitrite Diffusion, Cytosol, no gene assigned. PMID 19267456.
- homocysteine-thiolactone [cytosol] <=> homocysteine-thiolactone [extracellular]. Transport of HomocysteineThiolactone, no gene assigned. PMID 22406444.
- ATP [cytosol] + gamma-glutamyl-cysteine [cytosol] + H2O [cytosol] => ADP [cytosol] + H+ [cytosol] + Pi [cytosol] + gamma-glutamyl-cysteine [extracellular]. Transport (ATP-Dependent) into Extracellular Space, no gene assigned. PMID 12897433.
- melatonin [cytosol] => melatonin [extracellular]. Melatonin Diffusion, Cytosol, no gene assigned. PMID 15649735.
- 6-hydroxymelatonin [cytosol] => 6-hydroxymelatonin [extracellular]. 6-Hydroxymelatonin Diffusion, Cytosol, no gene assigned.
- picolinic acid [cytosol] <=> picolinic acid [extracellular]. Assumed Passive Diffusion into Extracellular Space, no gene assigned.
- uroporphyrin I [cytosol] <=> uroporphyrin I [extracellular]. Assumed Passive Diffusion into Extracellular Space, no gene assigned.
- porphobilinogen [cytosol] <=> porphobilinogen [extracellular]. Assumed Passive Diffusion into Extracellular Space, no gene assigned.
- propane-1,2-diol [cytosol] <=> propane-1,2-diol [extracellular]. Assumed Passive Diffusion into Extracellular Space, no gene assigned.
- S-adenosylmethioninamine [cytosol] => S-adenosylmethioninamine [extracellular]. Assumed Passive Diffusion into Extracellular Space, no gene assigned. PMID 12031851. Closed in the default model.
- L-xylulose [cytosol] <=> L-xylulose [extracellular]. Assumed Passive Diffusion into Extracellular Space, no gene assigned.
- D-xylulose [cytosol] <=> D-xylulose [extracellular]. Assumed Passive Diffusion into Extracellular Space, no gene assigned.
- D-gluconic acid [cytosol] <=> D-gluconic acid [extracellular]. Assumed Passive Diffusion into Extracellular Space, no gene assigned.
- malonic-dialdehyde [cytosol] <=> malonic-dialdehyde [extracellular]. Assumed Passive Diffusion into Extracellular Space, no gene assigned. PMID 7132582.
- imidazole-4-acetate [extracellular] <=> imidazole-4-acetate [cytosol]. Assumed Passive Diffusion into Extracellular Space, no gene assigned.
- sphinganine [extracellular] <=> sphinganine [cytosol]. Passive Diffusion into Extracellular Space, no gene assigned. PMID 16009329, 25133174.
- sphinganine [cytosol] => sphinganine [endoplasmic reticulum]. MAR08737, no gene assigned. Closed in the default model.
- 2-arachidonoylglycerol [cytosol] <=> 2-arachidonoylglycerol [extracellular]. Assumed Passive Diffusion into Extracellular Space, no gene assigned. PMID 16808043, 25817877.
- 12,13-hydroxyoctadec-9(z)-enoate [cytosol] + ATP [cytosol] + H2O [cytosol] => ADP [cytosol] + H+ [cytosol] + Pi [cytosol] + 12,13-hydroxyoctadec-9(z)-enoate [extracellular]. Transport (ATP-Dependent) into Extracellular Space, no gene assigned. PMID 9831619, 5555776, 23104810.
- 9,10-hydroxyoctadec-12(Z)-enoate [cytosol] + ATP [cytosol] + H2O [cytosol] => ADP [cytosol] + H+ [cytosol] + Pi [cytosol] + 9,10-hydroxyoctadec-12(Z)-enoate [extracellular]. Transport (ATP-Dependent) into Extracellular Space, no gene assigned. PMID 9831619, 5555776, 23104810.
- fructose-1,6-bisphosphate [cytosol] <=> fructose-1,6-bisphosphate [extracellular]. Transport to Extracellular Space, no gene assigned.
- cocaine [extracellular] <=> cocaine [cytosol]. Transport of Cocaine, no gene assigned.
- cocaine [cytosol] <=> cocaine [endoplasmic reticulum]. Transport of Cocaine, Endoplasmic Reticulum, no gene assigned.
- 5-amino-2-oxopentanoic acid [peroxisome] <=> 5-amino-2-oxopentanoic acid [cytosol]. Transport of 5-Amino-2-Oxopentanoic Acid, Peroxisome, no gene assigned.
- 5-amino-2-oxopentanoic acid [cytosol] <=> 5-amino-2-oxopentanoic acid [extracellular]. Transport of 5-Amino-2-Oxopentanoic Acid, Extracellular, no gene assigned.
- lanosterol [endoplasmic reticulum] => lanosterol [cytosol]. Transport of Lanosterol, Endoplasmic Reticulum, no gene assigned. Closed in the default model.
- lanosterol [cytosol] => lanosterol [extracellular]. Transport of Lanosterol, no gene assigned. PMID 10998465.
- Dopamine 4-O-Sulphate [cytosol] => Dopamine 4-O-Sulphate [extracellular]. Dopamine 4-0-Sulfate Transport (Diffusion), no gene assigned. PMID 23826355.
- ATP [cytosol] + H2O [cytosol] + Dopamine-4-O-Glucuronide [cytosol] => ADP [cytosol] + H+ [cytosol] + Pi [cytosol] + Dopamine-4-O-Glucuronide [extracellular]. Dopamine 4-O-Glucuronide Transport (EC 3.6.3.44), encoded by ABCC1.
- ATP [cytosol] + H2O [cytosol] + Dopamine-3-O-Glucuronide [cytosol] => ADP [cytosol] + H+ [cytosol] + Pi [cytosol] + Dopamine-3-O-Glucuronide [extracellular]. Dopamine 3-O-Glucuronide Transport (EC 3.6.3.44), encoded by ABCC1. PMID 8640791.
- 5-S-glutathionyl-L-dopa [cytosol] + ATP [cytosol] + H2O [cytosol] => ADP [cytosol] + H+ [cytosol] + Pi [cytosol] + 5-S-glutathionyl-L-dopa [extracellular]. Transport of 5-S-Glutathionyl-L-Dopa (EC 3.6.3.44), encoded by RALBP1 or ABCC1. PMID 9164836.
- 5-S-cysteinyldopa [cytosol] => 5-S-cysteinyldopa [extracellular]. Transport of 5-S-Cysteinyldopa, no gene assigned. Closed in the default model.
- ATP [cytosol] + H2O [cytosol] + 4-S-Glutathionyl-5,6-Dihydroxyindoline [cytosol] => ADP [cytosol] + H+ [cytosol] + Pi [cytosol] + 4-S-Glutathionyl-5,6-Dihydroxyindoline [extracellular]. Transport of 4-S-Glutathionyl-5, 6-Dihydroxyindoline, no gene assigned. Closed in the default model.
- 5-S-Cysteinyldopamine [cytosol] => 5-S-Cysteinyldopamine [extracellular]. Transport of 5-S-Cysteinyldopamine, no gene assigned. Closed in the default model.
- 5-S-glutathionyl-dopamine [cytosol] + ATP [cytosol] + H2O [cytosol] => ADP [cytosol] + H+ [cytosol] + Pi [cytosol] + 5-S-glutathionyl-dopamine [extracellular]. Transport of 5-S-Glutathionyl-Dopamine (EC 3.6.3.44), encoded by RALBP1 or ABCC1.
- 6,7-dihydroxy-1,2,3,4-tetrahydroisoquinoline [cytosol] => 6,7-dihydroxy-1,2,3,4-tetrahydroisoquinoline [extracellular]. Transport of 6, 7-Dihydroxy-1, 2, 3, 4-Tetrahydroisoquinoline, no gene assigned. PMID 8420138. Closed in the default model.
- 1,2-dehydrosalsolinol [cytosol] => 1,2-dehydrosalsolinol [extracellular]. Transport of 6, 7-Dihydroxy-1, 2, 3, 4-Tetrahydroisoquinoline, no gene assigned. PMID 8420138. Closed in the default model.
- GA1 [extracellular] => GA1 [lysosome]. Ganglioside Ga1 (Asialo Gm1) Endocytosis, no gene assigned.
- Galactosyl Glucosyl Ceramide [extracellular] => Galactosyl Glucosyl Ceramide [Golgi apparatus]. Lactosylceramide Endocytosis, no gene assigned. Closed in the default model.
- Galactosyl Glucosyl Ceramide [extracellular] => Galactosyl Glucosyl Ceramide [lysosome]. Lactosylceramide Endocytosis, no gene assigned. Closed in the default model.
- GD3 [extracellular] => GD3 [Golgi apparatus]. Ganglioside Gd3 Endocytosis, no gene assigned.
- GD3 [extracellular] => GD3 [lysosome]. Ganglioside Gd3 Endocytosis, no gene assigned. Closed in the default model.
- GD3 [lysosome] => GD3 [cytosol]. Transport of Gd3, Lysosomal, no gene assigned. Closed in the default model.
- Ganglioside Gm1 [extracellular] => Ganglioside Gm1 [lysosome]. Ganglioside Gm1 Endocytosis, no gene assigned.
- GM2 [extracellular] => GM2 [Golgi apparatus]. Ganglioside Gm2 Endocytosis, no gene assigned. Closed in the default model.
- GM2 [extracellular] => GM2 [lysosome]. Ganglioside Gm2 Endocytosis, no gene assigned. Closed in the default model.
- 19-hydroxytestosterone [cytosol] => 19-hydroxytestosterone [endoplasmic reticulum]. Omega Hydroxy Testosterone Transport, no gene assigned. Closed in the default model.
- UDP-galactose [cytosol] => UDP-galactose [nucleus]. UDPgalactose Transport (Nuclear), no gene assigned. Closed in the default model.
- UDP-galactose [cytosol] => UDP-galactose [endoplasmic reticulum]. UDPgalactose Transport, Endoplasmatic Reticulum, no gene assigned. Closed in the default model.
- (9Z,12Z,15Z,18Z)-tetracosatetraenoyl-CoA [cytosol] => (9Z,12Z,15Z,18Z)-tetracosatetraenoyl-CoA [mitochondria]. Fatty Acid Intracellular Transport, Mitochondrial, no gene assigned. Closed in the default model.
- (6Z,9Z,12Z,15Z,18Z)-tetracosapentaenoyl-CoA [cytosol] => (6Z,9Z,12Z,15Z,18Z)-tetracosapentaenoyl-CoA [mitochondria]. Fatty Acid Intracellular Transport, Mitochondrial, no gene assigned. Closed in the default model.
- (9Z,12Z,15Z,18Z,21Z)-tetracosapentaenoyl-CoA [cytosol] => (9Z,12Z,15Z,18Z,21Z)-tetracosapentaenoyl-CoA [mitochondria]. Fatty Acid Intracellular Transport, Mitochondrial, no gene assigned. Closed in the default model.
- 3,4-Dihydroxyphenylethanol [extracellular] <=> 3,4-Dihydroxyphenylethanol [cytosol]. Transport of 3, 4-Dihydroxyphenylethanol via Passive Diffusion, no gene assigned.
- D-galactosyl-N-acylsphingosine [cytosol] => D-galactosyl-N-acylsphingosine [endoplasmic reticulum]. Galactocerebroside Intracellular Transport, no gene assigned. Closed in the default model.
- D-galactosyl-N-acylsphingosine [cytosol] => D-galactosyl-N-acylsphingosine [nucleus]. Galactocerebroside Intracellular Transport, no gene assigned. Closed in the default model.
- ceramide pool [cytosol] => ceramide pool [nucleus]. Ceramide Transport Protei, no gene assigned. Closed in the default model.
- GD1a [Golgi apparatus] => GD1a [cytosol]. Transport of Gd1A, no gene assigned. Closed in the default model.
- ADP [Golgi apparatus] + ATP [cytosol] => ADP [cytosol] + ATP [Golgi apparatus]. ADP/ATP Transporter, Golgi, no gene assigned. Closed in the default model.
- GD1b [cytosol] => GD1b [lysosome]. Transport of Gd1B, no gene assigned. Closed in the default model.
- PAP [lysosome] => PAP [cytosol]. Adenosine 3', 5'-Bisphosphate Lysosome Transport, no gene assigned. Closed in the default model.
- ATP [cytosol] + H2O [cytosol] + Cholic acid-24glucuronide, CA-24G [cytosol] => ADP [cytosol] + H+ [cytosol] + Pi [cytosol] + Cholic acid-24glucuronide, CA-24G [extracellular]. Glucuronidated bile acid excretion (CA-24G), encoded by ABCC2 or ABCC3 or ABCG2. PMID 10529008, 25210150. Closed in the default model.
- Cholic acid-24glucuronide, CA-24G [cytosol] => Cholic acid-24glucuronide, CA-24G [endoplasmic reticulum]. Glucuronidated Compound Transport (CA-24G), no gene assigned. Closed in the default model.
- ATP [cytosol] + H2O [cytosol] + Chenodeoxycholic acid-24glucuronide, CDCA-24G [cytosol] => ADP [cytosol] + H+ [cytosol] + Pi [cytosol] + Chenodeoxycholic acid-24glucuronide, CDCA-24G [extracellular]. Glucuronidated bile acid excretion (CDCA-24G), encoded by ABCC2 or ABCB11 or ABCC3 or ABCG2. PMID 10529008, 25210150. Closed in the default model.
- Chenodeoxycholic acid-24glucuronide, CDCA-24G [cytosol] => Chenodeoxycholic acid-24glucuronide, CDCA-24G [endoplasmic reticulum]. Glucuronidated Compound Transport (CDCA-24G), no gene assigned. Closed in the default model.
- ATP [cytosol] + H2O [cytosol] + Chenodeoxycholic acid-3glucuronide, CDCA-3G [cytosol] => ADP [cytosol] + H+ [cytosol] + Pi [cytosol] + Chenodeoxycholic acid-3glucuronide, CDCA-3G [extracellular]. Glucuronidated bile acid excretion (CDCA-3G), encoded by ABCC2 or ABCB11 or ABCC3 or ABCG2. PMID 10529008, 25210150. Closed in the default model.
- Chenodeoxycholic acid-3glucuronide, CDCA-3G [cytosol] => Chenodeoxycholic acid-3glucuronide, CDCA-3G [endoplasmic reticulum]. Glucuronidated Compound Transport (CDCA-3G), no gene assigned. Closed in the default model.
- ATP [cytosol] + H2O [cytosol] + Deoxycholic acid-24glucuronide, CDA-24G [cytosol] => ADP [cytosol] + H+ [cytosol] + Pi [cytosol] + Deoxycholic acid-24glucuronide, CDA-24G [extracellular]. Glucuronidated bile acid excretion (DCA-24g), encoded by ABCC2 or ABCB11 or ABCC3 or ABCG2. PMID 10529008, 25210150. Closed in the default model.
- Deoxycholic acid-24glucuronide, CDA-24G [cytosol] => Deoxycholic acid-24glucuronide, CDA-24G [endoplasmic reticulum]. Glucuronidated Compound Transport (DCA-24g), no gene assigned. Closed in the default model.
- ATP [cytosol] + H2O [cytosol] + Deoxycholic acid-3glucuronide, CDA-3G [cytosol] => ADP [cytosol] + H+ [cytosol] + Pi [cytosol] + Deoxycholic acid-3glucuronide, CDA-3G [extracellular]. Glucuronidated bile acid excretion (DCA-3G), encoded by ABCC2 or ABCB11 or ABCC3 or ABCG2. PMID 10529008, 25210150. Closed in the default model.
- Deoxycholic acid-3glucuronide, CDA-3G [cytosol] => Deoxycholic acid-3glucuronide, CDA-3G [endoplasmic reticulum]. Glucuronidated Compound Transport (DCA-3G), no gene assigned. Closed in the default model.
- ATP [cytosol] + H2O [cytosol] + Hyocholic acid-24glucuronide, HCA-24G [cytosol] => ADP [cytosol] + H+ [cytosol] + Pi [cytosol] + Hyocholic acid-24glucuronide, HCA-24G [extracellular]. Glucuronidated bile acid excretion (HCA-24G), encoded by ABCC2 or ABCB11 or ABCC3 or ABCG2. PMID 10529008, 25210150. Closed in the default model.
- Hyocholic acid-24glucuronide, HCA-24G [cytosol] => Hyocholic acid-24glucuronide, HCA-24G [endoplasmic reticulum]. Glucuronidated Compound Transport (HCA-24G), no gene assigned. Closed in the default model.
- ATP [cytosol] + H2O [cytosol] + Hyocholic acid-6glucuronide, HCA-6G [cytosol] => ADP [cytosol] + H+ [cytosol] + Pi [cytosol] + Hyocholic acid-6glucuronide, HCA-6G [extracellular]. Glucuronidated bile acid excretion (HCA-6G), encoded by ABCC2 or ABCB11 or ABCC3 or ABCG2. PMID 10529008, 25210150. Closed in the default model.
- Hyocholic acid-6glucuronide, HCA-6G [cytosol] => Hyocholic acid-6glucuronide, HCA-6G [endoplasmic reticulum]. Glucuronidated Compound Transport (HCA-6G), no gene assigned. Closed in the default model.
- ATP [cytosol] + H2O [cytosol] + Hyodeoxycholic acid-24glucuronide, HDCA-24G [cytosol] => ADP [cytosol] + H+ [cytosol] + Pi [cytosol] + Hyodeoxycholic acid-24glucuronide, HDCA-24G [extracellular]. Glucuronidated bile acid excretion (HDCA-24G), encoded by ABCC2 or ABCB11 or ABCC3 or ABCG2. PMID 10529008, 25210150. Closed in the default model.
- Hyodeoxycholic acid-24glucuronide, HDCA-24G [cytosol] => Hyodeoxycholic acid-24glucuronide, HDCA-24G [endoplasmic reticulum]. Glucuronidated Compound Transport (HDCA-24G), no gene assigned. Closed in the default model.
- ATP [cytosol] + H2O [cytosol] + Hyodeoxycholic acid-6glucuronide, HDCA-6G [cytosol] => ADP [cytosol] + H+ [cytosol] + Pi [cytosol] + Hyodeoxycholic acid-6glucuronide, HDCA-6G [extracellular]. Glucuronidated bile acid excretion (HDCA-6G), encoded by ABCC2 or ABCB11 or ABCC3 or ABCG2. PMID 10529008, 25210150. Closed in the default model.
- Hyodeoxycholic acid-6glucuronide, HDCA-6G [cytosol] => Hyodeoxycholic acid-6glucuronide, HDCA-6G [endoplasmic reticulum]. Glucuronidated Compound Transport (HDCA-6G), no gene assigned. Closed in the default model.
- ATP [cytosol] + H2O [cytosol] + Lithocholic acid-24glucuronide, CDCA-24G [cytosol] => ADP [cytosol] + H+ [cytosol] + Pi [cytosol] + Lithocholic acid-24glucuronide, CDCA-24G [extracellular]. Glucuronidated bile acid excretion (LCA-24G), encoded by ABCC2 or ABCB11 or ABCC3 or ABCG2. PMID 10529008, 25210150. Closed in the default model.
- Lithocholic acid-24glucuronide, CDCA-24G [cytosol] => Lithocholic acid-24glucuronide, CDCA-24G [endoplasmic reticulum]. Glucuronidated Compound Transport (LCA-24G), no gene assigned. Closed in the default model.
- ATP [cytosol] + H2O [cytosol] + Lithocholic acid-3glucuronide, CDCA-3G [cytosol] => ADP [cytosol] + H+ [cytosol] + Pi [cytosol] + Lithocholic acid-3glucuronide, CDCA-3G [extracellular]. Glucuronidated bile acid excretion (LCA-3G), encoded by ABCC2 or ABCB11 or ABCC3 or ABCG2. PMID 10529008, 25210150. Closed in the default model.
- Lithocholic acid-3glucuronide, CDCA-3G [cytosol] => Lithocholic acid-3glucuronide, CDCA-3G [endoplasmic reticulum]. Glucuronidated Compound Transport (LCA-3G), no gene assigned. Closed in the default model.
- hyodeoxycholate [cytosol] => hyodeoxycholate [endoplasmic reticulum]. Bile salt transport (hyodeoxycholic acid), no gene assigned. PMID 15975683. Closed in the default model.
- 1-alpha,25-dihydroxyvitamin D2 [mitochondria] => 1-alpha,25-dihydroxyvitamin D2 [cytosol]. 1A25HVITD2tm, no gene assigned. Closed in the default model.
- 1-alpha,25-dihydroxyvitamin D2 [cytosol] => 1-alpha,25-dihydroxyvitamin D2 [extracellular]. 1A25HVITD2t, no gene assigned. Closed in the default model.
- dCMP [mitochondria] => dCMP [cytosol]. DCMPtm, no gene assigned. Closed in the default model.
- H+ [inner mitochondria] => H+ [mitochondria]. Htmi, encoded by SLC25A14 or UCP1 or SLC25A27 or UCP3 or UCP2. Closed in the default model.
- biomass [cytosol] => biomass [extracellular]. MAR10023, no gene assigned.
- acyl-CoA pool [cytosol] <=> acyl-CoA pool [peroxisome]. acyl-CoA pool transport (Cytosol to Peroxisome), no gene assigned.
- TAG-chylomicron pool [cytosol] => TAG-chylomicron pool [extracellular]. TAG-chylomicron pool transport (Cytosol to Extracellular), no gene assigned.
- TAG-chylomicron pool [cytosol] <=> TAG-chylomicron pool [lysosome]. TAG-chylomicron pool transport (Cytosol to Lysosome), no gene assigned.
- 1,2-diacylglycerol-LD-PC pool [cytosol] <=> 1,2-diacylglycerol-LD-PC pool [Golgi apparatus]. 1,2-diacylglycerol-LD-PC pool transport(Cytosol to Golgi apparatus), no gene assigned.
- 1,2-diacylglycerol-LD-PC pool [cytosol] => 1,2-diacylglycerol-LD-PC pool [nucleus]. 1,2-diacylglycerol-LD-PC pool transport(Cytosol to Nucleus), no gene assigned. Closed in the default model.
- 1,2-diacylglycerol-LD-PC pool [cytosol] => 1,2-diacylglycerol-LD-PC pool [extracellular]. 1,2-diacylglycerol-LD-PC pool transport(Cytosol to Extracellular), no gene assigned.
- 1,2-diacylglycerol-LD-PI pool [cytosol] => 1,2-diacylglycerol-LD-PI pool [nucleus]. 1,2-diacylglycerol-LD-PI pool transport(Cytosol to Extracellular), no gene assigned. Closed in the default model.
- CDP-diacylglycerol-CL pool [cytosol] <=> CDP-diacylglycerol-CL pool [mitochondria]. CDP-diacylglycerol-CL pool transport(Cytosol to Mitochondria), no gene assigned.
- fatty acid-chylomicron pool [cytosol] => fatty acid-chylomicron pool [extracellular]. fatty acid-chylomicron pool transport(Cytosol to Extracellular), no gene assigned. Closed in the default model.
- fatty acid-VLDL pool [cytosol] => fatty acid-VLDL pool [extracellular]. fatty acid-VLDL pool transport(Cytosol to Extracellular), no gene assigned. Closed in the default model.
- phosphatidate-LD-PI pool [cytosol] <=> phosphatidate-LD-PI pool [mitochondria]. phosphatidate-LD-PI pool transport(Cytosol to Mitochondria), no gene assigned.
- phosphatidate-LD-PI pool [cytosol] <=> phosphatidate-LD-PI pool [endoplasmic reticulum]. phosphatidate-LD-PI pool transport(Cytosol to Endoplasmic reticulum), no gene assigned.
- [protein] [cytosol] <=> [protein] [endoplasmic reticulum]. protein transport (Cytosol to Endoplasmic reticulum), no gene assigned.
- N-formyl-L-glutamate [cytosol] => N-formyl-L-glutamate [extracellular]. N-formyl-L-glutamate transport (Cytosol to Extracellular), no gene assigned. Closed in the default model.
- ATP [cytosol] + H2O [cytosol] + taurodehydrocholic acid [cytosol] => ADP [cytosol] + H+ [cytosol] + Pi [cytosol] + taurodehydrocholic acid [extracellular]. MAR10100, encoded by ABCB11 or ABCC3. PMID 17404808, 19498215. Closed in the default model.
- ATP [cytosol] + H2O [cytosol] + taurohyocholic acid [cytosol] => ADP [cytosol] + H+ [cytosol] + Pi [cytosol] + taurohyocholic acid [extracellular]. MAR10101, encoded by ABCB11 or ABCC3. PMID 17404808, 19498215. Closed in the default model.
- ATP [cytosol] + H2O [cytosol] + glycohyocholic acid [cytosol] => ADP [cytosol] + H+ [cytosol] + Pi [cytosol] + glycohyocholic acid [extracellular]. MAR10102, encoded by ABCB11 or ABCC3. PMID 17404808, 19498215. Closed in the default model.
- ATP [cytosol] + H2O [cytosol] + glycodehydrocholic acid [cytosol] => ADP [cytosol] + H+ [cytosol] + Pi [cytosol] + glycodehydrocholic acid [extracellular]. MAR10109, encoded by ABCB11 or ABCC3. PMID 17404808, 19498215. Closed in the default model.
- ATP [cytosol] + H2O [cytosol] + tauro-omega-muricholic acid [cytosol] => ADP [cytosol] + H+ [cytosol] + Pi [cytosol] + tauro-omega-muricholic acid [extracellular]. MAR10117, encoded by ABCB11 or ABCC3. PMID 17404808, 19498215. Closed in the default model.
- ATP [cytosol] + H2O [cytosol] + glycohyodeoxycholic acid [cytosol] => ADP [cytosol] + H+ [cytosol] + Pi [cytosol] + glycohyodeoxycholic acid [extracellular]. MAR10126, encoded by ABCB11 or ABCC3. PMID 17404808, 19498215. Closed in the default model.
- activation-ppara [nucleus] => activation-ppara [cytosol]. MAR00025, encoded by ME1 or TRIB3 or SULT2A1 or HMGCS1 or G0S2 or SLC27A1 or GLIPR1 or RGL1 or TNFRSF21 or TIAM2 or PLIN2 or NPAS2 or TXNRD1. PMID 12505311, 14999402, 19710929, 17604218, 16476485, 18288277, 16503871, 10529898, 11330046. Closed in the default model.
- activation-ppara [cytosol] => activation-ppara [nucleus]. MAR00030, encoded by PDK4 or ABCB4 or FAS or SREBF1 or SCD or PLTP or SULT2A1 or CBX1 or CPT1A or APOA5 or EHHADH or ACADM or APOA1 or SLC27A1 or HMGCS2 or FADS2 or CD36 or MTTP or PLIN2 or FADS1 or ACSL1 or UGT2B4 or CPT2 or APOA2 or ACOX1 or FABP1 or ABCA1 or PLIN1 or PEX11A or SLC27A4 or GPD1 or ANGPTL4 or FASN or LPL or CIDEA or PNPLA2 or DGAT1 or PDIA2 or CYP4A11 or ACACA. PMID 12505311, 14999402, 19710929, 17604218, 16476485, 18288277, 16503871, 10529898, 11330046. Closed in the default model.
- 7alpha,12alpha-dihydroxycholest-4-en-3-one [endoplasmic reticulum] + ATP [endoplasmic reticulum] + H2O [endoplasmic reticulum] => 7alpha,12alpha-dihydroxycholest-4-en-3-one [cytosol] + ADP [endoplasmic reticulum] + H+ [endoplasmic reticulum] + Pi [endoplasmic reticulum]. MAR01592, no gene assigned. PMID 12543708. Closed in the default model.
- 7alpha,12alpha-dihydroxycholest-4-en-3-one [cytosol] => 7alpha,12alpha-dihydroxycholest-4-en-3-one [endoplasmic reticulum]. MAR01593, no gene assigned. PMID 12543708. Closed in the default model.
- 7alpha,12alpha-dihydroxycholest-4-en-3-one [cytosol] + ATP [cytosol] + H2O [cytosol] => ADP [cytosol] + H+ [cytosol] + Pi [cytosol] + 7alpha,12alpha-dihydroxycholest-4-en-3-one [extracellular]. Transport of 7Alpha, 12Alpha-Dihydroxycholest-4-En-3-One, Active Transport, encoded by ABCB11 or ABCC3 or ABCC11. PMID 19498215. Closed in the default model.
- guanidine [cytosol] => guanidine [extracellular]. MAR09581, encoded by SLC22A3 or SLC22A1. Closed in the default model.
- guanidine [extracellular] + H+ [extracellular] => guanidine [cytosol] + H+ [cytosol]. MAR09582, encoded by SLC47A1 or SLC47A2. Closed in the default model.
- metformin [cytosol] => metformin [extracellular]. MAR09583, encoded by SLC22A2 or SLC22A1. Closed in the default model.
- H+ [extracellular] + metformin [extracellular] => H+ [cytosol] + metformin [cytosol]. MAR09584, encoded by SLC47A1 or SLC47A2. Closed in the default model.
- cholesterol [cytosol] => cholesterol [extracellular]. MAR00018, encoded by NPC1L1. Closed in the default model.
- cholesterol-ester pool [extracellular] => cholesterol-ester pool [lysosome]. MAR00019, encoded by SCARB1. Closed in the default model.
- cholesterol-ester pool [lysosome] => cholesterol-ester pool [endoplasmic reticulum]. MAR03597, no gene assigned.
- cholesterol-ester pool [cytosol] <=> cholesterol-ester pool [endoplasmic reticulum]. MAR00020, no gene assigned.
- glycerol [cytosol] => glycerol [extracellular]. MAR00444, encoded by AQP7 or AQP3 or AQP7B. PMID 9124577. Closed in the default model.
- glycerol [extracellular] + H2O [extracellular] <=> glycerol [cytosol] + H2O [cytosol]. Water And Glycerol Transport by Aqp, encoded by AQP9 or AQP10 or AQP7 or AQP3.
- glycerol [cytosol] => glycerol [mitochondria]. MAR00446, no gene assigned. PMID 9124577. Closed in the default model.
- ATP [cytosol] + H2O [cytosol] + PE-LD pool [cytosol] => ADP [cytosol] + H+ [cytosol] + PE-LD pool [extracellular] + Pi [cytosol]. MAR00469, no gene assigned. PMID 12663868, 16622704, 17404808. Closed in the default model.
- ATP [cytosol] + H2O [cytosol] + PE-LD pool [extracellular] => ADP [cytosol] + H+ [cytosol] + PE-LD pool [cytosol] + Pi [cytosol]. Phosphatidylethanolamine Flippase (EC 3.6.3.1), encoded by ABCB4 or ATP8A1 or ATP10A. PMID 10198212, 10856717, 11353404. Closed in the default model.
- PE-LD pool [cytosol] <=> PE-LD pool [mitochondria]. MAR08528, no gene assigned.
- PE-LD pool [cytosol] => PE-LD pool [endoplasmic reticulum]. MAR00464, no gene assigned. Closed in the default model.
- ATP [cytosol] + H2O [cytosol] + PE-LD pool [cytosol] => ADP [cytosol] + H+ [cytosol] + PE-LD pool [mitochondria] + Pi [cytosol]. Phosphatidylethanolamine Flippase (EC 3.6.3.1), encoded by ATP8A1 or ATP10A. PMID 10198212, 10856717, 11353404.
- PE-LD pool [extracellular] => PE-LD pool [cytosol]. Phosphatidylethanolamine Transport (EC 2.3.1.12), no gene assigned. PMID 11591435, 12814641, 15599942, 1679347, 7487879, 8188243. Closed in the default model.
- ATP [endoplasmic reticulum] + cholesterol [endoplasmic reticulum] + H2O [endoplasmic reticulum] => ADP [endoplasmic reticulum] + cholesterol [cytosol] + H+ [endoplasmic reticulum] + Pi [endoplasmic reticulum]. MAR01910, no gene assigned. PMID 15209530. Closed in the default model.
- ATP [cytosol] + cholesterol [cytosol] + H2O [cytosol] => ADP [cytosol] + cholesterol [extracellular] + H+ [cytosol] + Pi [cytosol]. MAR01911, encoded by (ABCG5 and ABCG8) or ABCA1 or ABCG1. PMID 12663868, 16622704, 17404808.
- cholesterol + PAPS => cholesterol-sulfate + H+ + PAP in the cytosol. MAR01919 (EC 2.8.2.2), encoded by SULT2B1 or SULT1A3.
- cholesterol-sulfate [cytosol] => cholesterol-sulfate [endoplasmic reticulum]. MAR07949, no gene assigned. Closed in the default model.
- cholesterol-sulfate [cytosol] => cholesterol-sulfate [extracellular]. Transport of Cholesterol Sulfate, Extracellular Space, within Lipoproteins, no gene assigned. PMID 10998465.
- cholesterol [cytosol] => cholesterol [mitochondria]. MAR01915, no gene assigned. Closed in the default model.
- cholesterol [lysosome] <=> cholesterol [mitochondria]. MAR05046, encoded by STARD3.
- cholesterol [cytosol] => cholesterol [lysosome]. MAR01917, encoded by HDLBP or NPC1. Closed in the default model.
- cholesterol [lysosome] <=> cholesterol [endoplasmic reticulum]. MAR05045, no gene assigned.
- cholesterol [cytosol] <=> cholesterol [endoplasmic reticulum]. MAR01530, no gene assigned.
- cholesterol [endoplasmic reticulum] => cholesterol [mitochondria]. Cholesterol Intracellular Transport, no gene assigned. PMID 12370263, 12770731. Closed in the default model.
- ATP [endoplasmic reticulum] + cholesterol [endoplasmic reticulum] + H2O [endoplasmic reticulum] => ADP [endoplasmic reticulum] + cholesterol [extracellular] + H+ [endoplasmic reticulum] + Pi [endoplasmic reticulum]. ATP-Binding Cassette (ABC) Tcdb:3.A.1.204.5, encoded by ABCG5 and ABCG8. PMID 15209530. Closed in the default model.
- cholesterol [cytosol] <=> cholesterol [Golgi apparatus]. MAR01916, encoded by HDLBP or NPC1.
- ATP [cytosol] + cholesterol [Golgi apparatus] + H2O [cytosol] => ADP [cytosol] + cholesterol [cytosol] + H+ [cytosol] + Pi [cytosol]. MAR08661, encoded by ABCA1.
- fructose [cytosol] <=> fructose [extracellular]. MAR04321, encoded by SLC2A9 or SLC2A11 or SLC2A8 or SLC2A5 or SLC2A2 or SLC2A7. PMID 12750891.
- fructose [extracellular] + Na+ [extracellular] => fructose [cytosol] + Na+ [cytosol]. MAR08872, encoded by SLC5A9. Closed in the default model.
- adenosine [cytosol] + inosine [extracellular] => adenosine [extracellular] + inosine [cytosol]. MAR04844 (EC 2.3.1.85), encoded by FASN. PMID 1550832, 8438778. Closed in the default model.
- adenosine [extracellular] + Na+ [extracellular] => adenosine [cytosol] + Na+ [cytosol]. MAR04845, encoded by SLC28A2 or SLC28A1 or SLC28A3. PMID 12856181, 10772724. Closed in the default model.
- adenosine [cytosol] => adenosine [extracellular]. MAR05032, encoded by SLC29A1 or SLC29A4 or SLC29A2. PMID 12838422, 12006583, 14747464, 16595656, 17187757, 17279066, 7479738. Closed in the default model.
- adenosine [extracellular] + 2 Na+ [extracellular] => adenosine [cytosol] + 2 Na+ [cytosol]. MAR06355, encoded by SLC28A3. PMID 12856181. Closed in the default model.
- adenosine [cytosol] <=> adenosine [mitochondria]. MAR05031, encoded by SLC29A1. PMID 12838422, 12006583, 14747464, 16595656, 17187757, 17279066, 7479738.
- adenosine [cytosol] => adenosine [lysosome]. MAR07714, encoded by SLC29A3. Closed in the default model.
- adenosine [extracellular] + H+ [extracellular] => adenosine [cytosol] + H+ [cytosol]. Adenosine Transport Cnt3, encoded by SLC29A4 or SLC28A3. Closed in the default model.
- inosine [cytosol] => inosine [extracellular]. MAR05042, encoded by SLC29A1 or SLC29A2. PMID 12838422, 12006583, 14747464, 16595656, 17187757, 17279066, 7479738. Closed in the default model.
- inosine [extracellular] + Na+ [extracellular] => inosine [cytosol] + Na+ [cytosol]. MAR06353, encoded by SLC28A2 or SLC28A3. PMID 12856181, 10772724. Closed in the default model.
- inosine [extracellular] + 2 Na+ [extracellular] => inosine [cytosol] + 2 Na+ [cytosol]. MAR06357, encoded by SLC28A3. PMID 12856181. Closed in the default model.
- H+ [extracellular] + inosine [extracellular] => H+ [cytosol] + inosine [cytosol]. Inosine Transport in via Proton Symport, Reversible, encoded by SLC28A3. Closed in the default model.
- inositol [cytosol] <=> inositol [extracellular]. MAR04861, encoded by SLC2A13. PMID 10785372, 1313850, 1992775, 3085711, 7822436, 8240303.
- inositol [extracellular] + Na+ [extracellular] => inositol [cytosol] + Na+ [cytosol]. MAR08911, encoded by SLC5A3. Closed in the default model.
- inositol [cytosol] => inositol [endoplasmic reticulum]. MAR04860, no gene assigned. PMID 10785372, 1313850, 1992775, 3085711, 7822436, 8240303. Closed in the default model.
- inositol [extracellular] + 2 Na+ [extracellular] => inositol [cytosol] + 2 Na+ [cytosol]. MAR08912, encoded by SLC5A11 or SLC5A3. Closed in the default model.
- H+ [extracellular] + inositol [extracellular] => H+ [cytosol] + inositol [cytosol]. MAR09611, encoded by SLC2A13. Closed in the default model.
- ribose [cytosol] <=> ribose [extracellular]. MAR04958, no gene assigned. PMID 15234337.
- H+ [extracellular] + ribose [extracellular] => H+ [cytosol] + ribose [cytosol]. Ribose Transport in via Proton Symporter, no gene assigned. PMID 15234337. Closed in the default model.
- Na+ [extracellular] + thymidine [extracellular] => Na+ [cytosol] + thymidine [cytosol]. MAR04983, encoded by SLC28A1. PMID 12856181, 10772724. Closed in the default model.
- thymidine [cytosol] => thymidine [extracellular]. MAR05034, encoded by SLC29A1 or SLC29A2. PMID 12838422, 12006583, 14747464, 16595656, 17187757, 17279066, 7479738. Closed in the default model.
- 2 Na+ [extracellular] + thymidine [extracellular] => 2 Na+ [cytosol] + thymidine [cytosol]. MAR06356, encoded by SLC28A3. PMID 12856181. Closed in the default model.
- thymidine [cytosol] => thymidine [mitochondria]. MAR05033, encoded by SLC29A1. PMID 12838422, 12006583, 14747464, 16595656, 17187757, 17279066, 7479738. Closed in the default model.
- thymidine [cytosol] => thymidine [lysosome]. MAR07726, encoded by SLC29A3. Closed in the default model.
- H+ [extracellular] + thymidine [extracellular] <=> H+ [cytosol] + thymidine [cytosol]. Thymidine Transport in via Proton Symport Reversible, encoded by SLC28A3.
- nicotinate [cytosol] <=> nicotinate [extracellular]. MAR04989, no gene assigned. PMID 17928533.
- H+ [extracellular] + nicotinate [extracellular] => H+ [cytosol] + nicotinate [cytosol]. Transport of Nicotinate, encoded by SLC22A13. PMID 18411268, 15728713. Closed in the default model.
- Na+ [extracellular] + nicotinate [extracellular] => Na+ [cytosol] + nicotinate [cytosol]. Nicotinate Transport by Smct1, encoded by SLC5A8. Closed in the default model.
- creatine [cytosol] <=> creatine [extracellular]. MAR04992, encoded by SLC6A8. PMID 11165387, 12110547, 12145274, 15918910, 3896131, 9386672.
- creatine [extracellular] + 2 Na+ [extracellular] => creatine [cytosol] + 2 Na+ [cytosol]. MAR08429, encoded by SLC6A8. Closed in the default model.
- creatine [cytosol] => creatine [mitochondria]. MAR08428, no gene assigned. Closed in the default model.
- cytidine [cytosol] => cytidine [extracellular]. MAR05003, encoded by SLC29A1 or SLC29A2. PMID 12838422, 12006583, 14747464, 16595656, 17187757, 17279066, 7479738. Closed in the default model.
- cytidine [extracellular] + Na+ [extracellular] => cytidine [cytosol] + Na+ [cytosol]. MAR05038, encoded by SLC28A1. PMID 12856181, 10772724. Closed in the default model.
- cytidine [cytosol] => cytidine [mitochondria]. MAR07723, encoded by SLC29A1. Closed in the default model.
- cytidine [cytosol] => cytidine [nucleus]. MAR08447, no gene assigned. Closed in the default model.
- cytidine [cytosol] => cytidine [lysosome]. MAR07722, encoded by SLC29A3. Closed in the default model.
- cytidine [extracellular] + H+ [extracellular] <=> cytidine [cytosol] + H+ [cytosol]. Cytidine Transport in via Proton Symport, Reversible, encoded by SLC28A3.
- cytidine [extracellular] + 2 Na+ [extracellular] => cytidine [cytosol] + 2 Na+ [cytosol]. MAR06361, encoded by SLC28A3. PMID 12856181. Closed in the default model.
- deoxyuridine [cytosol] <=> deoxyuridine [extracellular]. MAR05008, encoded by SLC29A1 or SLC29A2. PMID 12838422, 12006583, 14747464, 16595656, 17187757, 17279066, 7479738.
- deoxyuridine [extracellular] + Na+ [extracellular] => deoxyuridine [cytosol] + Na+ [cytosol]. MAR06352, encoded by SLC28A2 or SLC28A1 or SLC28A3. PMID 12856181, 10772724. Closed in the default model.
- deoxyuridine [cytosol] => deoxyuridine [nucleus]. MAR08868, no gene assigned. Closed in the default model.
- deoxyuridine [extracellular] + 2 Na+ [extracellular] => deoxyuridine [cytosol] + 2 Na+ [cytosol]. MAR06362, encoded by SLC28A3. PMID 12856181. Closed in the default model.
- spermine [cytosol] <=> spermine [extracellular]. MAR05013, encoded by SLC22A1. PMID 1526979.
- H+ [cytosol] + spermine [extracellular] => H+ [extracellular] + spermine [cytosol]. Spermine Transport via Proton Antiport, no gene assigned. PMID 21749716. Closed in the default model.
- ascorbate [extracellular] + Na+ [extracellular] => ascorbate [cytosol] + Na+ [cytosol]. MAR05021, encoded by SLC23A2 or SLC23A1. PMID 14977409. Closed in the default model.
- ascorbate [cytosol] => ascorbate [extracellular]. MAR08618, no gene assigned. Closed in the default model.
- ascorbate [extracellular] + 2 Na+ [extracellular] => ascorbate [cytosol] + 2 Na+ [cytosol]. MAR06275, encoded by SLC23A2 or SLC23A1. PMID 12845532. Closed in the default model.